EMBL GEMs Clostridium termitidis CT1112: Anaplerotic Reactions
Organism: Clostridium termitidis CT1112
4 reactions and 4 genes.
The model file names no subsystems; reactions are grouped by the subsystem or pathway that their identifiers have in BiGG, VMH, KEGG or MetaCyc, so a group may be only a fragment of its pathway.

- L-Malate + NADP+ → CO2 + NADPH + Pyruvate in the cytosol. Malic enzyme (NADP) (EC 1.1.1.40), encoded by WP_004623754.1.
- H2O + Diphosphate → H+ + 2 Phosphate in the cytosol. Inorganic diphosphatase (EC 3.6.1.1), encoded by WP_004623029.1 or WP_004625491.1.
- H2O + Inorganic triphosphate → H+ + Phosphate + Diphosphate in the cytosol. Inorganic triphosphatase (EC 3.6.1.25), encoded by WP_004623029.1.
- ATP + Oxaloacetate → ADP + CO2 + Phosphoenolpyruvate in the cytosol. Phosphoenolpyruvate carboxykinase (EC 4.1.1.49), encoded by WP_004624631.1.

Genes: WP_004623754.1, WP_004623029.1, WP_004625491.1, WP_004624631.1